# Lysine biosynthesis - Francisella tularensis subsp. holarctica VT68
KEGG pathway ftv00300
Organism: Francisella tularensis subsp. holarctica VT68 (Prokaryotes > Bacteria > other Gammaproteobacteria > Francisella)
The steps and any description are KEGG's general ones. This genome's genes are matched to them by orthology.
Class: Metabolism > Amino acid metabolism

[Reactions]
- L-Aspartate => 4-Phospho-L-aspartate. ATP + L-Aspartate <=> ADP + 4-Phospho-L-aspartate (R00480, EC 2.7.2.4). Catalysed by bifunctional aspartokinase / homoserine dehydrogenase 1: CH67_797.
- 4-Phospho-L-aspartate => L-Aspartate 4-semialdehyde. L-Aspartate 4-semialdehyde + Orthophosphate + NADP+ <=> 4-Phospho-L-aspartate + NADPH + H+ (R02291, EC 1.2.1.11). Catalysed by aspartate-semialdehyde dehydrogenase: CH67_796.
- meso-2,6-Diaminoheptanedioate => L-Lysine. meso-2,6-Diaminoheptanedioate <=> L-Lysine + CO2 (R00451, EC 4.1.1.20). Catalysed by diaminopimelate decarboxylase: lysA (CH67_553), CH67_105.
- meso-2,6-Diaminoheptanedioate => UDP-N-acetylmuramoyl-L-alanyl-gamma-D-glutamyl-meso-2,6-diaminopimelate. ATP + UDP-N-acetylmuramoyl-L-alanyl-D-glutamate + meso-2,6-Diaminoheptanedioate <=> ADP + Orthophosphate + UDP-N-acetylmuramoyl-L-alanyl-gamma-D-glutamyl-meso-2,6-diaminopimelate (R02788, EC 6.3.2.13). Catalysed by UDP-N-acetylmuramoyl-L-alanyl-D-glutamate--2,6-diaminopimelate ligase: murE (CH67_791).
- UDP-N-acetylmuramoyl-L-alanyl-gamma-D-glutamyl-meso-2,6-diaminopimelate => UDP-N-acetylmuramoyl-L-alanyl-D-glutamyl-6-carboxy-L-lysyl-D-alanyl-D-alanine. ATP + UDP-N-acetylmuramoyl-L-alanyl-gamma-D-glutamyl-meso-2,6-diaminopimelate + D-Alanyl-D-alanine <=> ADP + Orthophosphate + UDP-N-acetylmuramoyl-L-alanyl-D-glutamyl-6-carboxy-L-lysyl-D-alanyl-D-alanine (R04617, EC 6.3.2.10). Catalysed by UDP-N-acetylmuramoyl-tripeptide--D-alanyl-D-alanine ligase: murF (CH67_793).
- L-Homoserine <=> L-Aspartate 4-semialdehyde. L-Homoserine + NAD+ <=> L-Aspartate 4-semialdehyde + NADH + H+ (R01773, EC 1.1.1.3). Catalysed by bifunctional aspartokinase / homoserine dehydrogenase 1: CH67_797.
- L-Homoserine <=> L-Aspartate 4-semialdehyde. L-Homoserine + NADP+ <=> L-Aspartate 4-semialdehyde + NADPH + H+ (R01775, EC 1.1.1.3). Catalysed by bifunctional aspartokinase / homoserine dehydrogenase 1: CH67_797.
